1407463.3 (emmamglass/Bacterial_Pathogens_GENRE_Database): genome-scale metabolic model of Helicobacter pylori BM012S
File 1407463.3.sbml in the GitHub repository emmamglass/Bacterial_Pathogens_GENRE_Database.

The model has 887 reactions, 960 metabolites and 545 genes. Metabolites by compartment: cytosol 911, extracellular 49.
The model file names no subsystems; reactions are grouped by the subsystem or pathway that their identifiers have in BiGG, VMH, KEGG or MetaCyc, so a group may be only a fragment of its pathway.

Subsystems (reactions, genes):
- Reactions with no subsystem: 112, 87
- Purine metabolism: 65, 56
- Exchange and demand reactions: 50, 0
- Pyrimidine metabolism: 48, 51
- Transport: 46, 0
- Fatty acid biosynthesis: 42, 11
- Porphyrin and chlorophyll metabolism: 20, 21
- Lipopolysaccharide biosynthesis: 19, 19
- Ubiquinone and other terpenoid-quinone biosynthesis: 19, 12
- Arginine and proline metabolism: 19, 15
- Aminoacyl-tRNA biosynthesis: 19, 25
- Folate biosynthesis: 19, 15
- Phenylalanine, tyrosine and tryptophan biosynthesis: 18, 21
- Cysteine and methionine metabolism: 18, 27
- Amino sugar and nucleotide sugar metabolism: 18, 13
- Glycolysis / Gluconeogenesis: 17, 21
- Glycine, serine and threonine metabolism: 17, 16
- Glycerophospholipid metabolism: 15, 10
- Alanine, aspartate and glutamate metabolism: 14, 14
- Pentose phosphate pathway: 14, 14
- Terpenoid backbone biosynthesis: 12, 11
- Thiamine metabolism: 10, 8
- Lysine biosynthesis: 10, 11
- Valine, leucine and isoleucine degradation: 10, 3
- Pantothenate and CoA biosynthesis: 10, 7
- Nicotinate and nicotinamide metabolism: 10, 10
- Citrate cycle (TCA cycle): 9, 9
- Glutathione metabolism: 9, 5
- Riboflavin metabolism: 9, 6
- Selenocompound metabolism: 8, 15
- Peptidoglycan biosynthesis: 7, 12
- Fructose and mannose metabolism: 7, 7
- Nitrogen metabolism: 7, 10
- Phenylalanine metabolism: 7, 7
- Biotin metabolism: 6, 5
- Propanoate metabolism: 6, 12
- Glyoxylate and dicarboxylate metabolism: 6, 11
- Pyruvate metabolism: 6, 8
- Vitamin B6 metabolism: 6, 4
- Methane metabolism: 5, 5
- Glycerolipid metabolism: 5, 7
- Starch and sucrose metabolism: 5, 4
- Valine, leucine and isoleucine biosynthesis: 5, 1
- One carbon pool by folate: 4, 4
- Nitrotoluene degradation: 4, 8
- Drug metabolism - other enzymes: 4, 4
- Sulfur metabolism: 4, 2
- Aminobenzoate degradation: 4, 4
- Ether lipid metabolism: 3, 2
- Tryptophan metabolism: 3, 3
- D-Glutamine and D-glutamate metabolism: 3, 3
- Monoterpenoid biosynthesis: 3, 1
- Drug metabolism - cytochrome P450: 3, 1
- Taurine and hypotaurine metabolism: 3, 6
- Inositol phosphate metabolism: 3, 1
- beta-Alanine metabolism: 2, 3
- alpha-Linolenic acid metabolism: 2, 1
- Carbon fixation in photosynthetic organisms: 2, 2
- Chloroalkane and chloroalkene degradation: 2, 3
- Naphthalene degradation: 2, 1
- Fatty Acid Degradation: 2, 2
- Cyanoamino acid metabolism: 2, 2
- Streptomycin biosynthesis: 2, 2
- molybdenum cofactor biosynthesis: 2, 3
- Phenylpropanoid biosynthesis: 2, 1
- Synthesis and degradation of ketone bodies: 2, 3
- D-Alanine metabolism: 2, 2
- Kdo transfer to lipid IVA III (Chlamydia): 1, 3
- base-degraded thiamine salvage: 1, 1
- Arachidonic acid metabolism: 1, 1
- Linoleic acid metabolism: 1, 1
- S-methyl-5'-thioadenosine degradation III: 1, 1
- Limonene and pinene degradation: 1, 1
- beta-alanine biosynthesis II: 1, 2
- Zeatin biosynthesis: 1, 1
- Biosynthesis of ansamycins: 1, 1
- cyanate degradation: 1, 4
- Galactose metabolism: 1, 1
- superpathway of seleno-compound metabolism: 1, 1
- Metabolism of xenobiotics by cytochrome P450: 1, 1
- Tyrosine metabolism: 1, 1
- Retinol metabolism: 1, 1
- trehalose degradation I (low osmolarity): 1, 1
- Glycosphingolipid biosynthesis - ganglio series: 1, 1
- Biosynthesis of unsaturated fatty acids: 1, 2
- enterobacterial common antigen biosynthesis: 1, 1
- Sphingolipid metabolism: 1, 1
- Steroid hormone biosynthesis: 1, 1
- Benzoate degradation: 1, 1
- Xylene degradation: 1, 1
- superpathway of (Kdo)2-lipid A biosynthesis: 1, 1
- Styrene degradation: 1, 1
- benzoyl-CoA degradation I (aerobic): 1, 1
- Fatty acid elongation: 1, 1
- Pentose and glucuronate interconversions: 1, 1
- Steroid biosynthesis: 1, 0
- oleate biosynthesis III (cyanobacteria): 1, 0
- superpathway of L-arginine, putrescine, and 4-aminobutanoate degradation: 1, 0
- lovastatin biosynthesis: 1, 0
- superpathway of indole-3-acetate conjugate biosynthesis: 1, 0
- glycolate degradation II: 1, 0
- superpathway of coenzyme A biosynthesis III (mammals): 1, 0
- superpathway of phospholipid biosynthesis I (bacteria): 1, 0
- pyridoxal 5'-phosphate biosynthesis II: 1, 0
- nitrogen fixation I (ferredoxin): 1, 0

Biomass reaction Biomass Reaction: 0.4 Protein biosynthesis + 0.15 RNA transcription + 0.05 DNA replication + 0.05 Lipid + 0.2 Cofactor Pool + 20 H2O + 20 ATP => Biomass + 20 ADP + 20 Phosphate